A KEGG organism pathway
Organism: Pseudomonas sp. VLB120 (Prokaryotes > Bacteria > other Gammaproteobacteria > Pseudomonas)
The steps and any description are KEGG's general ones. This genome's genes are matched to them by orthology.
Only part of this genome's gene assignments is listed here.

## Reactions
- Acetyl-CoA <=> Acetyl phosphate. Acetyl-CoA + Orthophosphate <=> CoA + Acetyl phosphate (R00230, EC 2.3.1.8). Catalysed by phosphate acetyltransferase: PVLB_21230.
- L-Glutamate => 2-Oxoglutarate. L-Glutamate + NAD+ + H2O <=> 2-Oxoglutarate + Ammonia + NADH + H+ (R00243, EC 1.4.1.2). Catalysed by glutamate dehydrogenase: PVLB_07610.
- Taurine => 5-L-Glutamyl-taurine. (5-L-Glutamyl)-peptide + Taurine <=> Peptide + 5-L-Glutamyl-taurine (R01687, EC 2.3.2.2). Catalysed by gamma-glutamyltranspeptidase / glutathione hydrolase: PVLB_03835.
- Taurine => Aminoacetaldehyde + Sulfite. Taurine + 2-Oxoglutarate + Oxygen <=> Sulfite + Aminoacetaldehyde + Succinate + CO2 (R05320, EC 1.14.11.17). Catalysed by taurine dioxygenase: tauD (PVLB_24415).

The pathway described above: Taurine and hypotaurine metabolism - Pseudomonas sp. VLB120
KEGG pathway psv00430
Class: Metabolism > Metabolism of other amino acids
